One subsystem of iPSC_DA (opencobra/cobratoolbox), a genome-scale metabolic model of Homo sapiens: 26 reactions and 19 genes.

reaction | equation | compartment | EC | gene rule | PMID
Leukotriene A-4 Hydrolase | H2O + Leukotriene A4 => Leukotriene B4 | cytosol | 3.3.2.6 | LTA4H | -
Carbonyl Reductase (NADPH) | NAD+ + Leukotriene B4 <=> H+ + NADH + 12-Oxo-Leukotriene B4 | cytosol | - | (CBR3) or (CBR1) | -
RE3430 | H+ + NADH + 12-Oxo-Leukotriene B4 <=> NAD+ + 10,11-Dihydro-12-Oxo-Ltb4 | cytosol | - | CBR1 | -
Carbonyl Reductase (NADPH) | H+ + NADPH + 10,11-Dihydro-12-Oxo-Ltb4 <=> NADP+ + 10,11-Dihydro-Leukotriene B4 | cytosol | - | (CBR3) or (CBR1) | -
RE3431 | 10,11-Dihydro-Leukotriene B4 <=> 10,11-Dihydro-12-Epi-Leukotriene B4 | cytosol | - | - | -
Leukotriene C4 Synthase | Reduced Glutathione + Leukotriene A4 => Leukotriene C4 | endoplasmic reticulum | 4.4.1.20 | (LTC4S) or (MGST3) or (LTC4S) or (MGST2) | -
Gamma-Glutamyltransferase 5 | H2O + Leukotriene C4 <=> L-Glutamate + Leukotriene D4 | endoplasmic reticulum | 3.4.19.14 | GGT5 | -
Cytochrome P450 Leukotriene B4 | 1.5 Oxygen + NADPH + W-Hydroxyl Leukotriene B4 => 2 H2O + NADP+ + W-Carboxy Leukotriene B4 | endoplasmic reticulum | - | - | -
Aldehyde Dehydrogenase (NAD+) | H2O + NAD+ + 20-Oxo-Leukotriene B4 <=> 2 H+ + NADH + W-Carboxy Leukotriene B4 | endoplasmic reticulum | - | (ALDH3A2) or (ALDH3A1) | -
Prostaglandin G/H Synthase | 2 Oxygen + Arachidonate + H+ + NADPH => H2O + NADP+ + Prostaglandin H2 | endoplasmic reticulum | - | (PTGS2) or (PTGS1) | -
Prostaglandin I2 Synthase | Prostaglandin H2 <=> Prostaglandin I2 | endoplasmic reticulum | 5.3.99.4 | PTGIS | -
Thromboxane-A Synthase | Prostaglandin H2 => Thromboxane A2 | endoplasmic reticulum | 5.3.99.5 | TBXAS1 | -
HMR 1315 | H2O + Thromboxane A2 <=> 9S,11,15S-Trihydroxy-Thromboxa-5Z,13E-Dien-1-Oic Acid | endoplasmic reticulum | - | - | -
RE2080 | Prostaglandin J2 <=> H2O + 15-Deoxy-Prostaglandin J2 | cytosol | - | - | -
Carbonyl Reductase (NADPH) | NAD+ + Leukotriene B4 <=> H+ + NADH + 12-Oxo-Leukotriene B4 | peroxisome | - | DHRS4 | -
RE3430 | H+ + NADH + 12-Oxo-Leukotriene B4 <=> NAD+ + 10,11-Dihydro-12-Oxo-Ltb4 | peroxisome | - | - | -
Carbonyl Reductase (NADPH) | H+ + NADPH + 10,11-Dihydro-12-Oxo-Ltb4 <=> NADP+ + 10,11-Dihydro-12-Epi-Leukotriene B4 | peroxisome | - | DHRS4 | -
Alcohol Dehydrogenase | NAD+ + W-Hydroxyl Leukotriene B4 <=> H+ + NADH + 20-Oxo-Leukotriene B4 | endoplasmic reticulum | - | - | -
Arachidonate 5-Lipoxygenase | Oxygen + Timnodonic Acid C20:5, N-3 => 5-Hydroperoxy-Epa | cytosol | - | - | -
RE3493 | 2 H+ + 5-Hydroperoxy-Epa <=> H2O + (+-)-5-Hydroxy-6E,8Z,11Z,14Z,17Z-Eicosapentaenoic Acid | cytosol | - | - | -
Prostaglandin-E Synthase | Prostaglandin H3 <=> Prostaglandin-E3 | cytosol | - | - | -
HMR 1317 | H+ + NADH + 11-Dehydrothromboxane B2 <=> NAD+ + 9S,11,15S-Trihydroxy-Thromboxa-5Z,13E-Dien-1-Oic Acid | cytosol | - | - | -
HMR 1321 | H2O + Prostaglandin-A2 <=> Prostaglandin E2 | cytosol | - | RPP14 or SCARF2 | -
Carbonyl Reductase [NADPH] 1 | H+ + NADPH + Prostaglandin E2 => NADP+ + Prostaglandin F2Alpha | cytosol | 1.1.1.189 | CBR1 | -
Prostaglandin-F Synthase | NADP+ + Prostaglandin F2Alpha <=> H+ + NADPH + Prostaglandin H2 | cytosol | - | - | -
Prostaglandin-E Synthase | Prostaglandin H2 => Prostaglandin E2 | cytosol | - | PTGES3 or PTGES2 or PTGES | -

Subsystem: Eicosanoid metabolism